Lactobacillus acidipiscis strain ACA-DC 1533 (Tjmoutinho/Lactobacillus): Amino sugar and nucleotide sugar metabolism
Organism: Ligilactobacillus acidipiscis
13 reactions and 14 genes.
The model file names no subsystems; reactions are grouped by the subsystem or pathway that their identifiers have in BiGG, VMH, KEGG or MetaCyc, so a group may be only a fragment of its pathway.

1. CDP-3,6-dideoxy-D-glucose 2-epimerase, EC 5.1.3.10
   CDPparatose ⇌ CDPtyvelose  (cytosol)
   Genes: 89059_._5_._peg_._1664

2. N-Acetyl-D-glucosamine-6-phosphate amidohydrolase, EC 3.5.1.25
   H2O + N-Acetyl-D-glucosamine 6-phosphate ⇌ Acetate + D-Glucosamine phosphate  (cytosol)
   Genes: 89059_._5_._peg_._837

3. D-glucosamine-6-phosphate aminohydrolase (ketol isomerizing), EC 3.5.99.6
   H2O + D-Glucosamine phosphate → NH3 + D-fructose-6-phosphate  (cytosol)
   Genes: 89059_._5_._peg_._2314 or 89059_._5_._peg_._2388

4. D-Glucosamine 1-phosphate 1,6-phosphomutase, EC 5.4.2.10
   D-Glucosamine1-phosphate ⇌ D-Glucosamine phosphate  (cytosol)
   Genes: 89059_._5_._peg_._888 or 89059_._5_._peg_._920

5. N-Acetyl-D-glucosamine 6-phosphate 2-epimerase, EC 5.1.3.9
   N-Acetyl-D-glucosamine 6-phosphate ⇌ N-Acetylmannosamine 6-phosphate  (cytosol)
   Genes: 89059_._5_._peg_._1856

6. UDP-N-acetylmuramate:NADP+ oxidoreductase, EC 1.1.1.158, 1.3.1.98
   NADP + UDP-MurNAc ⇌ NADPH + H+ + UDP-N-acetylglucosamine enolpyruvate  (cytosol)
   Genes: 89059_._5_._peg_._916

7. Phosphoenolpyruvate:UDP-N-acetyl-D-glucosamine 1-carboxyvinyl-transferase, EC 2.5.1.7
   UDP-N-acetylglucosamine + Phosphoenolpyruvate ⇌ Phosphate + UDP-N-acetylglucosamine enolpyruvate  (cytosol)
   Genes: 89059_._5_._peg_._1526 or 89059_._5_._peg_._800

8. Acetyl-CoA:D-glucosamine-1-phosphate N-acetyltransferase, EC 2.3.1.157
   Acetyl-CoA + D-Glucosamine1-phosphate → CoA + H+ + N-Acetyl-D-glucosamine1-phosphate  (cytosol)
   Genes: 89059_._5_._peg_._786 and 89059_._5_._peg_._786

9. UTP:N-acetyl-alpha-D-glucosamine-1-phosphate uridylyltransferase, EC 2.7.7.23
   UTP + N-Acetyl-D-glucosamine1-phosphate ⇌ PPi + UDP-N-acetylglucosamine  (cytosol)
   Genes: 89059_._5_._peg_._786 and 89059_._5_._peg_._786

10. UDP-N-acetyl-D-glucosamine 2-epimerase, EC 3.2.1.183, 5.1.3.14
   H2O + UDP-N-acetylglucosamine → UDP + N-Acetyl-D-mannosamine  (cytosol)
   Genes: 89059_._5_._peg_._1664

11. UDP-N-acetyl-D-glucosamine 4-epimerase, EC 5.1.3.2, 5.1.3.7
   UDP-N-acetylglucosamine ⇌ UDP-N-acetyl-D-galactosamine  (cytosol)
   Genes: 89059_._5_._peg_._2382 or 89059_._5_._peg_._607

12. UDP-N-acetyl-D-glucosamine 2-epimerase, EC 5.1.3.14
   UDP-N-acetylglucosamine ⇌ UDP-N-acetyl-D-mannosamine  (cytosol)
   Genes: 89059_._5_._peg_._1664

13. ATP:D-galacturonate 1-phosphotransferase, EC 2.7.1.44
   ATP + D-Galacturonate ⇌ ADP + H+ + D-Galacturonate 1-phosphate  (cytosol)
   Genes: 89059_._5_._peg_._1147